Transport in Veillonella parvula HSIVP1
Subsystem of 1316254.3 (emmamglass/PATHGENN), a genome-scale metabolic model of Veillonella parvula HSIVP1. It holds 44 reactions.
The model file names no subsystems; reactions are grouped by the subsystem or pathway that their identifiers have in BiGG, VMH, KEGG or MetaCyc, so a group may be only a fragment of its pathway.

- Choline [extracellular] + H2O [extracellular] + ATP [cytosol] → ADP [cytosol] + Phosphate [cytosol] + H+ [cytosol] + Choline [cytosol]. Choline Transport Via Abc System, no gene assigned.
- Citrulline [extracellular] ⇌ Citrulline [cytosol]. TRANS-RXN-227.cm, no gene assigned.
- Ca2+ [extracellular] ⇌ Ca2+ [cytosol]. calcium (Ca+2) transport via diffusion (extracellular to periplasm), no gene assigned.
- PAN [extracellular] ⇌ PAN [cytosol]. Pantothenate transport via diffusion (extracellular to periplasm), no gene assigned.
- BIOT [extracellular] ⇌ BIOT [cytosol]. TRANS-RXN0-240.cp, no gene assigned.
- Co2+ [extracellular] ⇌ Co2+ [cytosol]. cobalt (Co+2) transport via diffusion (extracellular to periplasm), no gene assigned.
- 2 H+ [extracellular] + 2 L-Leucine [extracellular] ⇌ 2 H+ [cytosol] + 2 L-Leucine [cytosol]. Cotransport of L-leucine and H+, no gene assigned.
- Thiamin [extracellular] ⇌ Thiamin [cytosol]. Thiamine transport via diffusion (extracellular to periplasm), no gene assigned.
- 2 L-Phenylalanine [extracellular] + 2 H+ [extracellular] ⇌ 2 L-Phenylalanine [cytosol] + 2 H+ [cytosol]. Cotransport of L-phenylalanine and H+, no gene assigned.
- 2 L-Histidine [extracellular] + 2 H+ [extracellular] ⇌ 2 H+ [cytosol] + 2 L-Histidine [cytosol]. Cotransport of L-histidine and H+, no gene assigned.
- Sulfite [extracellular] + 3 methymenaquinol 7 [extracellular] ⇌ 3 methylmenaquinone 7 [cytosol] + 3 H2O [cytosol] + H2S [cytosol]. Sulfite Reductase (methylmenaquinone), no gene assigned.
- Tetrathionate [extracellular] + methymenaquinol 7 [extracellular] ⇌ 2 H2S2O3 [cytosol] + methylmenaquinone 7 [cytosol]. Tetrathionate Reductase, no gene assigned.
- L-Tryptophan [extracellular] + H2O [extracellular] + ATP [cytosol] → ADP [cytosol] + Phosphate [cytosol] + L-Tryptophan [cytosol] + H+ [cytosol]. Nonpolar-Amino-Acid-Transporting Atpase (EC 3.6.3.22), no gene assigned.
- 2 NADPH [cytosol] + O2 [cytosol] + 14 H+ [cytosol] → 2 H2O [extracellular] + 2 NADP [cytosol] + 12 H+ [extracellular]. Light_rxn_1, no gene assigned.
- 2 L-Methionine [extracellular] + 2 H+ [extracellular] ⇌ 2 L-Methionine [cytosol] + 2 H+ [cytosol]. Cotransport of L-methionine and H+, no gene assigned.
- L-Valine [extracellular] ⇌ L-Valine [cytosol]. Trans-Rxnbwi-115362.Ce.Maizeexp.Val_Val, no gene assigned.
- H+ [extracellular] + Sulfite [extracellular] ⇌ H+ [cytosol] + Sulfite [cytosol]. sulfate transport exchange via proton symport, no gene assigned.
- Oxaloacetate [extracellular] + H+ [extracellular] + Citrate [extracellular] ⇌ Oxaloacetate [cytosol] + H+ [cytosol] + Citrate [cytosol]. JM_Cre_733, no gene assigned.
- 2 Cl- [extracellular] + H+ [extracellular] ⇌ 2 Cl- [cytosol] + H+ [cytosol]. Chloride/Proton Antiport, no gene assigned.
- Nicotinamide [extracellular] ⇌ Nicotinamide [cytosol]. Nicotinamide Transport, no gene assigned.
- Phosphoenolpyruvate [cytosol] + D-Fructose [extracellular] → Pyruvate [cytosol] + D-fructose-1-phosphate [cytosol]. D-fructose transport via PEP:Pyr PTS (periplasm), no gene assigned.
- Oxaloacetate [extracellular] + H+ [extracellular] + 2 Na+ [extracellular] ⇌ CO2 [cytosol] + Pyruvate [cytosol] + 2 Na+ [cytosol]. Oxaloacetate Decarboxylase (na pump), no gene assigned.
- Mg [extracellular] ⇌ Mg [cytosol]. magnesium transport in/out via permease (no H+) (EC 1.A.35.-.-), no gene assigned.
- L-Proline [extracellular] + H2O [extracellular] + ATP [cytosol] → ADP [cytosol] + Phosphate [cytosol] + H+ [cytosol] + L-Proline [cytosol]. Nonpolar-Amino-Acid-Transporting Atpase (EC 3.6.3.22), no gene assigned.
- D-glucose-6-phosphate [extracellular] + H+ [extracellular] ⇌ H+ [cytosol] + D-glucose-6-phosphate [cytosol]. D-Glucose 6-phosphate transport via proton symport, no gene assigned.
- 2 Phosphate [extracellular] + D-glucose-6-phosphate [extracellular] ⇌ 2 Phosphate [cytosol] + D-glucose-6-phosphate [cytosol]. Glucose-6-phosphate transport via phosphate antiport (periplasm), no gene assigned.
- Deoxycytidine [extracellular] ⇌ Deoxycytidine [cytosol]. deoxycytidine transport via diffusion (extracellular to periplasm), no gene assigned.
- Folate [extracellular] ⇌ Folate [cytosol]. Folate Transport (Plasma Membrane), no gene assigned.
- Guanosine [extracellular] ⇌ Guanosine [cytosol]. guanosine transport via diffusion (extracellular to periplasm), no gene assigned.
- Mn2+ [extracellular] ⇌ Mn2+ [cytosol]. manganese transport in via permease (no H+), no gene assigned.
- Riboflavin [extracellular] ⇌ Riboflavin [cytosol]. Riboflavin permease, no gene assigned.
- Pyridoxol [extracellular] ⇌ Pyridoxol [cytosol]. Vitamin B6 Transport (Plasma Membrane), no gene assigned.
- L-Tyrosine [extracellular] + H+ [extracellular] ⇌ H+ [cytosol] + L-Tyrosine [cytosol]. Trans-Rxnbwi-115637.Ce.Maizeexp.Tyr_Tyr (EC 2.A.3.1.-), no gene assigned.
- 2 L-Alanine [extracellular] + 2 H+ [extracellular] ⇌ 2 L-Alanine [cytosol] + 2 H+ [cytosol]. Cotransport of L-alanine and H+, no gene assigned.
- D-Glucose [extracellular] + Phosphoenolpyruvate [cytosol] → Pyruvate [cytosol] + D-glucose-6-phosphate [cytosol]. D-Glucose Transport Via Pep:Pyr Pts, no gene assigned.
- H+ [extracellular] + L-Threonine [extracellular] ⇌ H+ [cytosol] + L-Threonine [cytosol]. Trans-Rxnbwi-115637.Ce.Maizeexp.Thr_Thr, no gene assigned.
- L-Arginine [extracellular] + L-Glutamine [extracellular] ⇌ L-Arginine [cytosol] + L-Glutamine [cytosol]. sodium independent glutamine/arginine exchange, no gene assigned.
- L-Isoleucine [extracellular] + Na+ [extracellular] ⇌ L-Isoleucine [cytosol] + Na+ [cytosol]. L-Isoleucine Transport In Via Sodium Symport, no gene assigned.
- 2 Glycine [extracellular] + 2 H+ [extracellular] ⇌ 2 Glycine [cytosol] + 2 H+ [cytosol]. Cotransport of L-glycine and H+, no gene assigned.
- H2O [extracellular] + ATP [cytosol] + L-Asparagine [extracellular] → ADP [cytosol] + Phosphate [cytosol] + H+ [cytosol] + L-Asparagine [cytosol]. L-asparagine transport via ABC system (periplasm) (EC 3.6.3.21), no gene assigned.
- L-Glutamate [extracellular] + L-Aspartate [extracellular] ⇌ L-Glutamate [cytosol] + L-Aspartate [cytosol]. aspartate-glutamate peroxisomal shuttle, no gene assigned.
- L-Lysine [extracellular] ⇌ L-Lysine [cytosol]. L-lysine transport via diffusion (extracellular to periplasm), no gene assigned.
- 2 L-Serine [extracellular] + 2 H+ [extracellular] ⇌ 2 L-Serine [cytosol] + 2 H+ [cytosol]. Cotransport of L-serine and H+, no gene assigned.
- 2 H+ [extracellular] + 2 L-Cysteine [extracellular] ⇌ 2 H+ [cytosol] + 2 L-Cysteine [cytosol]. Cotransport of L-cysteine and H+, no gene assigned.